Coproplasma_avistercoris_corn_gapFilled_adapted (ParkinsonLab/Chicken_microbiome): L-threonine degradation I
Organism: an organism or community that the file does not name
3 reactions and 3 genes.

- L-Serine -> Pyruvate + NH3 in the cytosol. L-serine ammonia-lyase (EC 4.3.1.17, 4.2.1.13), encoded by k141_145_4686_5861.
- Phosphate + Propionyl-CoA <-> CoA + Propionyl phosphate in the cytosol. propanoyl-CoA:phosphate propanoyltransferase (EC 2.3.1.222), encoded by k141_741_11736_10735.
- H+ + ATP + Isobutyrate <-> ADP + 2-Methylpropionyl phosphate in the cytosol. ATP:branched-chain-fatty-acid 1-phosphotransferase (EC 2.7.2.7, 2.7.2.1, 2.7.2.15, 2.7.2.14), encoded by k141_741_10713_9517.